One subsystem of AGORA2 Enterococcus faecalis TX0309A, a genome-scale metabolic model of Enterococcus faecalis TX0309A, version 2.01: 5 reactions and 5 genes.

1. 4-Hydroxy-L-threonine synthase, EC 4.2.3.1
   H2O + O-Phospho-4-hydroxy-L-threonine => 4-Hydroxy-L-threonine + phosphate  (cytosol)
   Genes: HMPREF9506_RS17725 or WP_002356733.1
   MetaNetX MNXR239

2. 4-Hydroxy-L-threonine decarboxylase
   4-Hydroxy-L-threonine + H+ <=> 3-Aminopropane-1,2-diol + CO2  (cytosol)
   Genes: WP_002355939.1

3. Pyridoxamine Kinase, EC 2.7.1.35
   ATP + Pyridoxamine => ADP + H+ + Pyridoxamine 5-phosphate  (cytosol)
   Genes: WP_002387081.1 or HMPREF9506_RS17720
   Rhea 25107; KEGG R02493; MetaNetX MNXR103357

4. Pyridoxal Kinase, EC 2.7.1.35
   ATP + Pyridoxal => ADP + H+ + Pyridoxal 5-phosphate  (cytosol)
   Genes: WP_002387081.1 or HMPREF9506_RS17720
   Rhea 10227; KEGG R00174; MetaNetX MNXR103361

5. Pyridoxine Kinase, EC 2.7.1.35
   ATP + Pyridoxine => ADP + H+ + Pyridoxine 5-phosphate  (cytosol)
   Genes: WP_002387081.1 or HMPREF9506_RS17720
   Rhea 25111; KEGG R01909; MetaNetX MNXR103362

Subsystem: Vitamin B6 metabolism